A KEGG organism pathway
Organism: Pseudarthrobacter sp. NIBRBAC000502770 (Prokaryotes > Bacteria > Actinomycetota > Pseudarthrobacter)
The steps and any description are KEGG's general ones. This genome's genes are matched to them by orthology.
Only part of this genome's gene assignments is listed here.

## Reactions
  UDP-N-acetylmuramoyl-L-alanine => UDP-N-acetylmuramoyl-L-alanyl-D-glutamate. ATP + UDP-N-acetylmuramoyl-L-alanine + D-Glutamate <=> ADP + Orthophosphate + UDP-N-acetylmuramoyl-L-alanyl-D-glutamate (R02783, EC 6.3.2.9). Catalysed by UDP-N-acetylmuramoylalanine--D-glutamate ligase: NIBR502770_05220.
  UDP-N-acetylmuramoyl-L-alanyl-gamma-D-glutamyl-L-lysine + D-Alanyl-D-alanine => UDPMurNAc(oyl-L-Ala-D-gamma-Glu-L-Lys-D-Ala-D-Ala). ATP + UDP-N-acetylmuramoyl-L-alanyl-gamma-D-glutamyl-L-lysine + D-Alanyl-D-alanine <=> ADP + Orthophosphate + UDPMurNAc(oyl-L-Ala-D-gamma-Glu-L-Lys-D-Ala-D-Ala) (R04573, EC 6.3.2.10). Catalysed by UDP-N-acetylmuramoyl-tripeptide--D-alanyl-D-alanine ligase: NIBR502770_05210.
  MurAc(oyl-L-Ala-D-gamma-Glu-L-Lys-D-Ala-D-Ala)-diphospho-undecaprenol => Undecaprenyl-diphospho-N-acetylmuramoyl-(N-acetylglucosamine)-L-alanyl-gamma-D-glutamyl-L-lysyl-D-alanyl-D-alanine. MurAc(oyl-L-Ala-D-gamma-Glu-L-Lys-D-Ala-D-Ala)-diphospho-undecaprenol + UDP-N-acetyl-alpha-D-glucosamine <=> Undecaprenyl-diphospho-N-acetylmuramoyl-(N-acetylglucosamine)-L-alanyl-gamma-D-glutamyl-L-lysyl-D-alanyl-D-alanine + UDP (R05662, EC 2.4.1.227). Catalysed by UDP-N-acetylglucosamine--N-acetylmuramyl-(pentapeptide) pyrophosphoryl-undecaprenol N-acetylglucosamine transferase: murG (NIBR502770_05230).
  Undecaprenyl-diphospho-N-acetylmuramoyl-(N-acetylglucosamine)-L-alanyl-gamma-D-glutamyl-L-lysyl-D-alanyl-D-alanine => Undecaprenyl-diphospho-N-acetylmuramoyl-(N-acetylglucosamine)-L-alanyl-D-isoglutaminyl-L-lysyl-D-alanyl-D-alanine. ATP + Undecaprenyl-diphospho-N-acetylmuramoyl-(N-acetylglucosamine)-L-alanyl-gamma-D-glutamyl-L-lysyl-D-alanyl-D-alanine + Ammonia <=> ADP + Orthophosphate + Undecaprenyl-diphospho-N-acetylmuramoyl-(N-acetylglucosamine)-L-alanyl-D-isoglutaminyl-L-lysyl-D-alanyl-D-alanine (R05030, EC 6.3.5.13). Catalysed by lipid II isoglutaminyl synthase (glutamine-hydrolysing): NIBR502770_08505.
  UDP-N-acetylmuramoyl-L-alanyl-D-glutamate => UDP-N-acetylmuramoyl-L-alanyl-gamma-D-glutamyl-meso-2,6-diaminopimelate. ATP + UDP-N-acetylmuramoyl-L-alanyl-D-glutamate + meso-2,6-Diaminoheptanedioate <=> ADP + Orthophosphate + UDP-N-acetylmuramoyl-L-alanyl-gamma-D-glutamyl-meso-2,6-diaminopimelate (R02788, EC 6.3.2.13). Catalysed by UDP-N-acetylmuramoyl-L-alanyl-D-glutamate--2,6-diaminopimelate ligase: NIBR502770_05205.
  UDP-N-acetylmuramoyl-L-alanyl-gamma-D-glutamyl-meso-2,6-diaminopimelate + D-Alanyl-D-alanine => UDP-N-acetylmuramoyl-L-alanyl-D-glutamyl-6-carboxy-L-lysyl-D-alanyl-D-alanine. ATP + UDP-N-acetylmuramoyl-L-alanyl-gamma-D-glutamyl-meso-2,6-diaminopimelate + D-Alanyl-D-alanine <=> ADP + Orthophosphate + UDP-N-acetylmuramoyl-L-alanyl-D-glutamyl-6-carboxy-L-lysyl-D-alanyl-D-alanine (R04617, EC 6.3.2.10). Catalysed by UDP-N-acetylmuramoyl-tripeptide--D-alanyl-D-alanine ligase: NIBR502770_05210.
  Undecaprenyl-diphospho-N-acetylmuramoyl-L-alanyl-D-glutamyl-meso-2,6-diaminopimeloyl-D-alanyl-D-alanine => Undecaprenyl-diphospho-N-acetylmuramoyl-(N-acetylglucosamine)-L-alanyl-D-glutamyl-meso-2,6-diaminopimeloyl-D-alanyl-D-alanine. Undecaprenyl-diphospho-N-acetylmuramoyl-L-alanyl-D-glutamyl-meso-2,6-diaminopimeloyl-D-alanyl-D-alanine + UDP-N-acetyl-alpha-D-glucosamine <=> Undecaprenyl-diphospho-N-acetylmuramoyl-(N-acetylglucosamine)-L-alanyl-D-glutamyl-meso-2,6-diaminopimeloyl-D-alanyl-D-alanine + UDP (R05032, EC 2.4.1.227). Catalysed by UDP-N-acetylglucosamine--N-acetylmuramyl-(pentapeptide) pyrophosphoryl-undecaprenol N-acetylglucosamine transferase: murG.

Name of this pathway: Peptidoglycan biosynthesis - Pseudarthrobacter sp. NIBRBAC000502770
KEGG pathway psnb00550
Class: Metabolism > Glycan biosynthesis and metabolism

Peptidoglycan is a macromolecule made of long aminosugar strands cross-linked by short peptides. It forms the cell wall in bacteria surrounding the cytoplasmic membrane. The glycan strands are typically comprised of repeating N-acetylglucosamine (GlcNAc) and N-acetylmuramic acid (MurNAc) disaccharides. Each MurNAc is linked to a peptide of three to five amino acid residues. Disaccharide subunits are first assembled on the cytoplasmic side of the bacterial membrane on a polyisoprenoid anchor (lipid I and II). Polymerization of disaccharide subunits by transglycosylases and cross-linking of glycan strands by transpeptidases occur on the other side of the membrane. Bacterial cell wall biosynthesis inhibitors form a major class of antibiotics.
